A KEGG organism pathway
Organism: Paenarthrobacter sp. NyZ202 (Prokaryotes > Bacteria > Actinomycetota > Paenarthrobacter)
Genes are placed on KEGG's reference pathway by orthology. The organism may not use every step.
Only part of this genome's gene assignments is listed here.

[Reactions]
Penicillin => 6-Aminopenicillanate. Penicillin + H2O <=> Carboxylate + 6-Aminopenicillanate (R02170, EC 3.5.1.11). Catalysed by penicillin G amidase: ACPFL9_18345.

The pathway described above: Penicillin and cephalosporin biosynthesis - Paenarthrobacter sp. NyZ202
KEGG pathway pany00311
Class: Metabolism > Biosynthesis of other secondary metabolites
